Glycolysis / Gluconeogenesis in Klebsiella pneumoniae subsp. pneumoniae MGH 78578
Subsystem of model (mjenior/Klebsiella_2021), a genome-scale metabolic model of Klebsiella pneumoniae subsp. pneumoniae MGH 78578. It holds 9 reactions and 18 genes.
The model file names no subsystems; reactions are grouped by the subsystem or pathway that their identifiers have in BiGG, VMH, KEGG or MetaCyc, so a group may be only a fragment of its pathway.

reaction | equation | compartment | EC | gene rule | PMID
PFK: Phosphofructokinase | ATP C10H12N5O13P3 + D-Fructose 6-phosphate → ADP C10H12N5O10P2 + D-Fructose 1,6-bisphosphate + H+ | cytosol | 2.7.1.11 | pfkA [KPN_04223] or pfkB [KPN_02183] | -
FBA: Fructose-bisphosphate aldolase | D-Fructose 1,6-bisphosphate → Dihydroxyacetone phosphate + Glyceraldehyde 3-phosphate | cytosol | 4.1.2.13 | fbaA [KPN_03354] or fbaB [KPN_02549] | -
TPI: Triose-phosphate isomerase | Dihydroxyacetone phosphate → Glyceraldehyde 3-phosphate | cytosol | 5.3.1.1 | tpiA [KPN_04005] or KPN_01120 | -
GAPD: Glyceraldehyde-3-phosphate dehydrogenase | Glyceraldehyde 3-phosphate + Nicotinamide adenine dinucleotide + Phosphate → 3-Phospho-D-glyceroyl phosphate + H+ + Nicotinamide adenine dinucleotide - reduced | cytosol | 1.2.1.12, 1.2.1.59 | gapA [KPN_01197] | -
PGK: Phosphoglycerate kinase | 3-Phospho-D-glyceroyl phosphate + ADP C10H12N5O10P2 → 3-Phospho-D-glycerate + ATP C10H12N5O13P3 | cytosol | 2.7.2.3 | pgk [KPN_03355] | -
PGM: Phosphoglycerate mutase | 3-Phospho-D-glycerate → D-Glycerate 2-phosphate | cytosol | 5.4.2.1, 5.4.2.11, 5.4.2.12 | gpmA [KPN_00768] or gpmB [KPN_04850] or yibO [KPN_03956] | -
ENO: Enolase | D-Glycerate 2-phosphate → H2O + Phosphoenolpyruvate | cytosol | 4.2.1.11 | eno [KPN_03123] | -
PYK: Pyruvate kinase | ADP C10H12N5O10P2 + H+ + Phosphoenolpyruvate → ATP C10H12N5O13P3 + Pyruvate | cytosol | 2.7.1.40 | pykA [KPN_02369] or fabF [KPN_01093] or pykF [KPN_02133] | -
PDH: Pyruvate dehydrogenase | Coenzyme A + Nicotinamide adenine dinucleotide + Pyruvate → Acetyl-CoA + CO2 + Nicotinamide adenine dinucleotide - reduced | cytosol | 1.8.1.4, 1.2.1.51, 1.2.4.1, 2.3.1.12 | lpdA [KPN_00120] and aceE [KPN_00118] and aceF [KPN_00119] | -